Tepidimicrobiaceae_MAG_11_testmultiplegenomes (TheMEMOLab/SalmonMicrobialGenomeAtlas_SMGA): Transport
Organism: an organism or community that the file does not name
109 reactions and 61 genes.
The model file names no subsystems; reactions are grouped by the subsystem or pathway that their identifiers have in BiGG, VMH, KEGG or MetaCyc, so a group may be only a fragment of its pathway.

reaction | equation | compartment | EC | gene rule | PMID
phosphate transporting ATPase | ATP [cytosol] + H2O [cytosol] + Phosphate [extracellular space] -> H+ [cytosol] + ADP [cytosol] + 2 Phosphate [cytosol] | several | 3.6.3.27, 3.A.1.7.-, 7.3.2.1 | Tepidimicrobiaceae_MAG_11__testmultiplegenomes.RAST.CDS.303 or Tepidimicrobiaceae_MAG_11__testmultiplegenomes.RAST.CDS.189 or Tepidimicrobiaceae_MAG_11__testmultiplegenomes.RAST.CDS.1705 | -
Heme transport via ABC system | ATP [cytosol] + H2O [cytosol] + Protoheme [extracellular space] <-> H+ [cytosol] + ADP [cytosol] + Phosphate [cytosol] + Protoheme [cytosol] | several | - | unknown gene | -
ABC type manganese permease complex | ATP [cytosol] + H2O [cytosol] + Manganese [extracellular space] -> H+ [cytosol] + ADP [cytosol] + Phosphate [cytosol] + Manganese [cytosol] | several | 3.6.3.35, 3.A.1.15.-, 7.2.2.c | Tepidimicrobiaceae_MAG_11__testmultiplegenomes.RAST.CDS.1358 and Tepidimicrobiaceae_MAG_11__testmultiplegenomes.RAST.CDS.1360 and Tepidimicrobiaceae_MAG_11__testmultiplegenomes.RAST.CDS.1361 and Tepidimicrobiaceae_MAG_11__testmultiplegenomes.RAST.CDS.1359 | -
zinc transport via ABC system | ATP [cytosol] + H2O [cytosol] + Zinc [extracellular space] -> H+ [cytosol] + ADP [cytosol] + Phosphate [cytosol] + Zinc [cytosol] | several | 3.A.1.15.-, 7.2.2.s | Tepidimicrobiaceae_MAG_11__testmultiplegenomes.RAST.CDS.1163 or (Tepidimicrobiaceae_MAG_11__testmultiplegenomes.RAST.CDS.1162 and Tepidimicrobiaceae_MAG_11__testmultiplegenomes.RAST.CDS.1161) | -
putrescine transport via ABC system | ATP [cytosol] + H2O [cytosol] + Putrescine [extracellular space] -> H+ [cytosol] + ADP [cytosol] + Phosphate [cytosol] + Putrescine [cytosol] | several | 3.6.3.31 | Tepidimicrobiaceae_MAG_11__testmultiplegenomes.RAST.CDS.1070 or Tepidimicrobiaceae_MAG_11__testmultiplegenomes.RAST.CDS.1071 or Tepidimicrobiaceae_MAG_11__testmultiplegenomes.RAST.CDS.680 or Tepidimicrobiaceae_MAG_11__testmultiplegenomes.RAST.CDS.1069 | -
Transport of putrescine extracellular | H+ [extracellular space] + Putrescine [extracellular space] <-> H+ [cytosol] + Putrescine [cytosol] | several | - | unknown gene | -
D methionine transport via ABC system | ATP [cytosol] + H2O [cytosol] + D-Methionine [extracellular space] -> H+ [cytosol] + ADP [cytosol] + Phosphate [cytosol] + D-Methionine [cytosol] | several | 7.4.2.j | (Tepidimicrobiaceae_MAG_11__testmultiplegenomes.RAST.CDS.1428 or Tepidimicrobiaceae_MAG_11__testmultiplegenomes.RAST.CDS.27) and Tepidimicrobiaceae_MAG_11__testmultiplegenomes.RAST.CDS.28 | -
Vitamin ABC transport | ATP [cytosol] + H2O [cytosol] + cbl3 [extracellular space] -> H+ [cytosol] + ADP [cytosol] + Phosphate [cytosol] + cbl3 [cytosol] | several | - | Tepidimicrobiaceae_MAG_11__testmultiplegenomes.RAST.CDS.1953 or Tepidimicrobiaceae_MAG_11__testmultiplegenomes.RAST.CDS.1952 | -
ATP phosphohydrolase ferric ion transporting | ATP [cytosol] + H2O [cytosol] + Iron (Fe3+) [extracellular space] -> H+ [cytosol] + ADP [cytosol] + Phosphate [cytosol] + Iron (Fe3+) [cytosol] | several | 3.6.3.30, 7.2.2.e | unknown gene | -
Uracil permease | H+ [extracellular space] + Uracil [extracellular space] <-> H+ [cytosol] + Uracil [cytosol] | several | 2.A.40.-.- | Tepidimicrobiaceae_MAG_11__testmultiplegenomes.RAST.CDS.922 | -
TRANS RXNBWI 115525cemaizeexpNA plus | 2 H+ [cytosol] + Sodium [extracellular space] <-> 2 H+ [extracellular space] + Sodium [cytosol] | several | - | ((Tepidimicrobiaceae_MAG_11__testmultiplegenomes.RAST.CDS.1879 or Tepidimicrobiaceae_MAG_11__testmultiplegenomes.RAST.CDS.1615 or Tepidimicrobiaceae_MAG_11__testmultiplegenomes.RAST.CDS.693) and Tepidimicrobiaceae_MAG_11__testmultiplegenomes.RAST.CDS.612) or Tepidimicrobiaceae_MAG_11__testmultiplegenomes.RAST.CDS.612 or Tepidimicrobiaceae_MAG_11__testmultiplegenomes.RAST.CDS.1563 or (Tepidimicrobiaceae_MAG_11__testmultiplegenomes.RAST.CDS.1779 or Tepidimicrobiaceae_MAG_11__testmultiplegenomes.RAST.CDS.1880) or Tepidimicrobiaceae_MAG_11__testmultiplegenomes.RAST.CDS.913 | -
TRANS RXNBWI 115637cemaizeexpL ASPARTATE | L-Aspartate [extracellular space] + H+ [extracellular space] <-> H+ [cytosol] + L-Aspartate [cytosol] | several | - | Tepidimicrobiaceae_MAG_11__testmultiplegenomes.RAST.CDS.1646 | -
nonpolar amino acid transporting ATPase | ATP [cytosol] + H2O [cytosol] + L-Methionine [extracellular space] -> H+ [cytosol] + ADP [cytosol] + Phosphate [cytosol] + L-Methionine [cytosol] | several | 3.6.3.22 | (Tepidimicrobiaceae_MAG_11__testmultiplegenomes.RAST.CDS.28 and (Tepidimicrobiaceae_MAG_11__testmultiplegenomes.RAST.CDS.27 or Tepidimicrobiaceae_MAG_11__testmultiplegenomes.RAST.CDS.1428)) or Tepidimicrobiaceae_MAG_11__testmultiplegenomes.RAST.CDS.234 | -
TRANS RXNBWI 115637cemaizeexpMET | H+ [extracellular space] + L-Methionine [extracellular space] <-> H+ [cytosol] + L-Methionine [cytosol] | several | - | unknown gene | -
Biotin ABC transporter | ATP [cytosol] + H2O [cytosol] + Biotin [extracellular space] -> H+ [cytosol] + ADP [cytosol] + Phosphate [cytosol] + Biotin [cytosol] | several | - | Tepidimicrobiaceae_MAG_11__testmultiplegenomes.RAST.CDS.1488 or Tepidimicrobiaceae_MAG_11__testmultiplegenomes.RAST.CDS.1707 | -
Biotin uptake | Biotin [extracellular space] + H+ [extracellular space] <-> H+ [cytosol] + Biotin [cytosol] | several | - | unknown gene | -
D glucose transport via PEP Pyr PTS | D-Glucose [extracellular space] + Phosphoenolpyruvate [cytosol] -> Pyruvate [cytosol] + D-Glucose 6-phosphate [cytosol] | several | - | Tepidimicrobiaceae_MAG_11__testmultiplegenomes.RAST.CDS.1870 | -
TRANS RXNBWI 115637cemaizeexpLEU | H+ [extracellular space] + L-Leucine [extracellular space] <-> H+ [cytosol] + L-Leucine [cytosol] | several | - | unknown gene | -
TRANS RXNBWI 115637cemaizeexpILE | H+ [extracellular space] + L-Isoleucine [extracellular space] <-> H+ [cytosol] + L-Isoleucine [cytosol] | several | - | unknown gene | -
folate transport via proton simport | Folate [extracellular space] + H+ [extracellular space] <-> H+ [cytosol] + Folate [cytosol] | several | - | unknown gene | -
TRANS RXNBWI 115637cemaizeexpHIS | H+ [extracellular space] + L-Histidine [extracellular space] <-> H+ [cytosol] + L-Histidine [cytosol] | several | - | unknown gene | -
TRANS RXNBWI 115637cemaizeexpTHR | H+ [extracellular space] + L-Threonine [extracellular space] <-> H+ [cytosol] + L-Threonine [cytosol] | several | - | unknown gene | -
TRANS RXNBWI 115637cemaizeexpTYR | H+ [extracellular space] + L-Tyrosine [extracellular space] <-> H+ [cytosol] + L-Tyrosine [cytosol] | several | 2.A.3.1.- | unknown gene | -
TRANS RXNBWI 115637cemaizeexpARG | L-Arginine [extracellular space] + H+ [extracellular space] <-> H+ [cytosol] + L-Arginine [cytosol] | several | - | unknown gene | -
arginineornithine antiporter periplasm | L-Arginine [extracellular space] + Ornithine [cytosol] <-> Ornithine [extracellular space] + L-Arginine [cytosol] | several | - | Tepidimicrobiaceae_MAG_11__testmultiplegenomes.RAST.CDS.1935 or Tepidimicrobiaceae_MAG_11__testmultiplegenomes.RAST.CDS.96 | -
L lysine transport out via proton antiport reversible | H+ [extracellular space] + L-Lysine [cytosol] <-> H+ [cytosol] + L-Lysine [extracellular space] | several | - | Tepidimicrobiaceae_MAG_11__testmultiplegenomes.RAST.CDS.1423 | -
TRANS RXNBWI 115637cemaizeexpPHE | H+ [extracellular space] + L-Phenylalanine [extracellular space] <-> H+ [cytosol] + L-Phenylalanine [cytosol] | several | 2.A.3.1.- | unknown gene | -
TRANS RXNBWI 115637cemaizeexpSER | H+ [extracellular space] + L-Serine [extracellular space] <-> H+ [cytosol] + L-Serine [cytosol] | several | 2.A.42.-.- | unknown gene | -
Pantothenate reversible transport via proton symport | H+ [extracellular space] + pnto_R [extracellular space] <-> H+ [cytosol] + pnto_R [cytosol] | several | - | unknown gene | -
Nicotinate transport Plasma membrane | Nicotinate [extracellular space] <-> Nicotinate [cytosol] | several | - | unknown gene | -
phosphate transport inout via three Na plus symporter | 3 Sodium [extracellular space] + Phosphate [extracellular space] -> Phosphate [cytosol] + 3 Sodium [cytosol] | several | 2.A.58.-.- | Tepidimicrobiaceae_MAG_11__testmultiplegenomes.RAST.CDS.1311 | -
TRANS RXN 203ce | Adenosine [extracellular space] + H+ [extracellular space] -> H+ [cytosol] + Adenosine [cytosol] | several | - | unknown gene | -
TRANS RXNBWI 115401cemaizeexpOH | H2O [extracellular space] <-> H2O [cytosol] | several | - | unknown gene | -
CO2 transporter via diffusion | CO2 [extracellular space] <-> CO2 [cytosol] | several | - | unknown gene | -
TRANS RXNAVI 26568ce | O2 [extracellular space] -> O2 [cytosol] | several | - | unknown gene | -
TRANS RXNBWI 115637cemaizeexpL ALPHA ALANINE | L-Alanine [extracellular space] + H+ [extracellular space] <-> H+ [cytosol] + L-Alanine [cytosol] | several | - | unknown gene | -
Transport of arabinose low affinity extracellular | D Arabinose [extracellular space] -> D Arabinose [cytosol] | several | - | unknown gene | -
arsenobetaine transport in via proton symport | ARSENOBETAINE C5H11AsO2 [extracellular space] + H+ [extracellular space] <-> H+ [cytosol] + ARSENOBETAINE C5H11AsO2 [cytosol] | several | - | Tepidimicrobiaceae_MAG_11__testmultiplegenomes.RAST.CDS.885 | -
TRANS RXNBWI 115637cemaizeexpASN | L-Asparagine [extracellular space] + H+ [extracellular space] <-> H+ [cytosol] + L-Asparagine [cytosol] | several | - | unknown gene | -
calcium transport inout via proton antiporter | H+ [cytosol] + Calcium [extracellular space] -> H+ [extracellular space] + Calcium [cytosol] | several | 2.A.19.-.- | unknown gene | -
Cadmium translocating P type ATPase | ATP [cytosol] + H2O [cytosol] + Cadmium [cytosol] -> H+ [cytosol] + ADP [cytosol] + Phosphate [cytosol] + Cadmium [extracellular space] | several | 3.6.3.3, 3.6.3.46, 3.A.3.-.- | Tepidimicrobiaceae_MAG_11__testmultiplegenomes.RAST.CDS.1397 | -
chromate transport out via proton antiport | H+ [extracellular space] + Chromate [cytosol] <-> H+ [cytosol] + Chromate [extracellular space] | several | 2.A.51.-.- | Tepidimicrobiaceae_MAG_11__testmultiplegenomes.RAST.CDS.69 or Tepidimicrobiaceae_MAG_11__testmultiplegenomes.RAST.CDS.68 | -
oligopeptide transporting ATPase | ATP [cytosol] + H2O [cytosol] + alaasp [extracellular space] -> H+ [cytosol] + ADP [cytosol] + Phosphate [cytosol] + alaasp [cytosol] | several | 3.6.3.23, 3.A.1.5.- | (Tepidimicrobiaceae_MAG_11__testmultiplegenomes.RAST.CDS.1739 or Tepidimicrobiaceae_MAG_11__testmultiplegenomes.RAST.CDS.1329) or Tepidimicrobiaceae_MAG_11__testmultiplegenomes.RAST.CDS.1230 | -
Dipeptide transport via ABC system gly glu | ATP [cytosol] + H2O [cytosol] + L glycinylglutamate [extracellular space] -> H+ [cytosol] + ADP [cytosol] + Phosphate [cytosol] + L glycinylglutamate [cytosol] | several | - | (Tepidimicrobiaceae_MAG_11__testmultiplegenomes.RAST.CDS.1329 or Tepidimicrobiaceae_MAG_11__testmultiplegenomes.RAST.CDS.1739) or Tepidimicrobiaceae_MAG_11__testmultiplegenomes.RAST.CDS.1230 | -
oligopeptide transporting ATPase | ATP [cytosol] + H2O [cytosol] + L Glycinylmethionine [extracellular space] -> H+ [cytosol] + ADP [cytosol] + Phosphate [cytosol] + L Glycinylmethionine [cytosol] | several | 3.6.3.23, 3.A.1.5.- | (Tepidimicrobiaceae_MAG_11__testmultiplegenomes.RAST.CDS.1739 or Tepidimicrobiaceae_MAG_11__testmultiplegenomes.RAST.CDS.1329) or Tepidimicrobiaceae_MAG_11__testmultiplegenomes.RAST.CDS.1230 | -
Dipeptide transport via ABC system met ala | ATP [cytosol] + H2O [cytosol] + metala [extracellular space] -> H+ [cytosol] + ADP [cytosol] + Phosphate [cytosol] + metala [cytosol] | several | - | (Tepidimicrobiaceae_MAG_11__testmultiplegenomes.RAST.CDS.1739 or Tepidimicrobiaceae_MAG_11__testmultiplegenomes.RAST.CDS.1329) or Tepidimicrobiaceae_MAG_11__testmultiplegenomes.RAST.CDS.1230 | -
oligopeptide transporting ATPase | ATP [cytosol] + H2O [cytosol] + glyasp [extracellular space] -> H+ [cytosol] + ADP [cytosol] + Phosphate [cytosol] + glyasp [cytosol] | several | 3.6.3.23 | (Tepidimicrobiaceae_MAG_11__testmultiplegenomes.RAST.CDS.1329 or Tepidimicrobiaceae_MAG_11__testmultiplegenomes.RAST.CDS.1739) or Tepidimicrobiaceae_MAG_11__testmultiplegenomes.RAST.CDS.1230 | -
Dipeptide transport via ABC system gly pro L | ATP [cytosol] + H2O [cytosol] + Glycylproline [extracellular space] -> H+ [cytosol] + ADP [cytosol] + Phosphate [cytosol] + Glycylproline [cytosol] | several | - | (Tepidimicrobiaceae_MAG_11__testmultiplegenomes.RAST.CDS.1739 or Tepidimicrobiaceae_MAG_11__testmultiplegenomes.RAST.CDS.1329) or Tepidimicrobiaceae_MAG_11__testmultiplegenomes.RAST.CDS.1230 | -
oligopeptide transporting ATPase | ATP [cytosol] + H2O [cytosol] + Cys Gly [extracellular space] -> H+ [cytosol] + ADP [cytosol] + Phosphate [cytosol] + Cys Gly [cytosol] | several | 3.6.3.23, 3.A.1.5.- | (Tepidimicrobiaceae_MAG_11__testmultiplegenomes.RAST.CDS.1329 or Tepidimicrobiaceae_MAG_11__testmultiplegenomes.RAST.CDS.1739) or Tepidimicrobiaceae_MAG_11__testmultiplegenomes.RAST.CDS.1230 | -
oligopeptide transporting ATPase | ATP [cytosol] + H2O [cytosol] + alagln [extracellular space] -> H+ [cytosol] + ADP [cytosol] + Phosphate [cytosol] + alagln [cytosol] | several | 3.6.3.23, 3.A.1.5.- | (Tepidimicrobiaceae_MAG_11__testmultiplegenomes.RAST.CDS.1739 or Tepidimicrobiaceae_MAG_11__testmultiplegenomes.RAST.CDS.1329) or Tepidimicrobiaceae_MAG_11__testmultiplegenomes.RAST.CDS.1230 | -
Dipeptide transport via ABC system ala glu | ATP [cytosol] + H2O [cytosol] + alaglu [extracellular space] -> H+ [cytosol] + ADP [cytosol] + Phosphate [cytosol] + alaglu [cytosol] | several | - | (Tepidimicrobiaceae_MAG_11__testmultiplegenomes.RAST.CDS.1739 or Tepidimicrobiaceae_MAG_11__testmultiplegenomes.RAST.CDS.1329) or Tepidimicrobiaceae_MAG_11__testmultiplegenomes.RAST.CDS.1230 | -
oligopeptide transporting ATPase | ATP [cytosol] + H2O [cytosol] + L-alanylglycine [extracellular space] -> H+ [cytosol] + ADP [cytosol] + Phosphate [cytosol] + L-alanylglycine [cytosol] | several | 3.6.3.23, 3.A.1.5.- | (Tepidimicrobiaceae_MAG_11__testmultiplegenomes.RAST.CDS.1329 or Tepidimicrobiaceae_MAG_11__testmultiplegenomes.RAST.CDS.1739) or Tepidimicrobiaceae_MAG_11__testmultiplegenomes.RAST.CDS.1230 | -
oligopeptide transporting ATPase | ATP [cytosol] + H2O [cytosol] + L alaninylhistidine [extracellular space] -> H+ [cytosol] + ADP [cytosol] + Phosphate [cytosol] + L alaninylhistidine [cytosol] | several | 3.6.3.23, 3.A.1.5.- | (Tepidimicrobiaceae_MAG_11__testmultiplegenomes.RAST.CDS.1329 or Tepidimicrobiaceae_MAG_11__testmultiplegenomes.RAST.CDS.1739) or Tepidimicrobiaceae_MAG_11__testmultiplegenomes.RAST.CDS.1230 | -
oligopeptide transporting ATPase | ATP [cytosol] + H2O [cytosol] + L alaninylleucine [extracellular space] -> H+ [cytosol] + ADP [cytosol] + Phosphate [cytosol] + L alaninylleucine [cytosol] | several | 3.6.3.23, 3.A.1.5.- | (Tepidimicrobiaceae_MAG_11__testmultiplegenomes.RAST.CDS.1739 or Tepidimicrobiaceae_MAG_11__testmultiplegenomes.RAST.CDS.1329) or Tepidimicrobiaceae_MAG_11__testmultiplegenomes.RAST.CDS.1230 | -
Dipeptide transport via ABC system ala thr | ATP [cytosol] + H2O [cytosol] + L alaninylthreonine [extracellular space] -> H+ [cytosol] + ADP [cytosol] + Phosphate [cytosol] + L alaninylthreonine [cytosol] | several | - | (Tepidimicrobiaceae_MAG_11__testmultiplegenomes.RAST.CDS.1739 or Tepidimicrobiaceae_MAG_11__testmultiplegenomes.RAST.CDS.1329) or Tepidimicrobiaceae_MAG_11__testmultiplegenomes.RAST.CDS.1230 | -
Dipeptide transport via ABC system gly asn | ATP [cytosol] + H2O [cytosol] + glyasn [extracellular space] -> H+ [cytosol] + ADP [cytosol] + Phosphate [cytosol] + glyasn [cytosol] | several | - | (Tepidimicrobiaceae_MAG_11__testmultiplegenomes.RAST.CDS.1739 or Tepidimicrobiaceae_MAG_11__testmultiplegenomes.RAST.CDS.1329) or Tepidimicrobiaceae_MAG_11__testmultiplegenomes.RAST.CDS.1230 | -
oligopeptide transporting ATPase | ATP [cytosol] + H2O [cytosol] + L glycinylglutamine [extracellular space] -> H+ [cytosol] + ADP [cytosol] + Phosphate [cytosol] + L glycinylglutamine [cytosol] | several | 3.6.3.23, 3.A.1.5.- | (Tepidimicrobiaceae_MAG_11__testmultiplegenomes.RAST.CDS.1739 or Tepidimicrobiaceae_MAG_11__testmultiplegenomes.RAST.CDS.1329) or Tepidimicrobiaceae_MAG_11__testmultiplegenomes.RAST.CDS.1230 | -
Transport of dicarboxylates extracellular | Fumarate [extracellular space] + H+ [extracellular space] <-> H+ [cytosol] + Fumarate [cytosol] | several | 2.A.56.-.- | Tepidimicrobiaceae_MAG_11__testmultiplegenomes.RAST.CDS.584 | -
Glycine betaine transport via proton symport reversible | Glycine betaine [extracellular space] + H+ [extracellular space] <-> H+ [cytosol] + Glycine betaine [cytosol] | several | 2.A.1.6.- | Tepidimicrobiaceae_MAG_11__testmultiplegenomes.RAST.CDS.885 | -
L lactate reversible transport via proton symport | H+ [cytosol] + L-Lactate [cytosol] -> H+ [extracellular space] + L-Lactate [extracellular space] | several | - | unknown gene | -
D malate transport in via proton symport | H+ [extracellular space] + D-Malate [extracellular space] <-> H+ [cytosol] + D-Malate [cytosol] | several | - | Tepidimicrobiaceae_MAG_11__testmultiplegenomes.RAST.CDS.584 | -
L methionine S oxide transport via ABC system | ATP [cytosol] + H2O [cytosol] + L-Methionine Sulfoxide [extracellular space] -> H+ [cytosol] + ADP [cytosol] + Phosphate [cytosol] + L-Methionine Sulfoxide [cytosol] | several | - | Tepidimicrobiaceae_MAG_11__testmultiplegenomes.RAST.CDS.28 and (Tepidimicrobiaceae_MAG_11__testmultiplegenomes.RAST.CDS.1428 or Tepidimicrobiaceae_MAG_11__testmultiplegenomes.RAST.CDS.27) | -
L methionine R oxide transport via ABC system | ATP [cytosol] + H2O [cytosol] + L-methionine-R-sulfoxide [extracellular space] -> H+ [cytosol] + ADP [cytosol] + Phosphate [cytosol] + L-methionine-R-sulfoxide [cytosol] | several | - | Tepidimicrobiaceae_MAG_11__testmultiplegenomes.RAST.CDS.28 and (Tepidimicrobiaceae_MAG_11__testmultiplegenomes.RAST.CDS.1428 or Tepidimicrobiaceae_MAG_11__testmultiplegenomes.RAST.CDS.27) | -
TRANS RXNBWI 115637cemaizeexpPRO | H+ [extracellular space] + L-Proline [extracellular space] <-> H+ [cytosol] + L-Proline [cytosol] | several | - | unknown gene | -
riboflavin transport in via proton symport | H+ [extracellular space] + Riboflavin [extracellular space] <-> H+ [cytosol] + Riboflavin [cytosol] | several | - | Tepidimicrobiaceae_MAG_11__testmultiplegenomes.RAST.CDS.73 | -
sulfate transport in via proton symport | H+ [extracellular space] + Sulfate [extracellular space] -> H+ [cytosol] + Sulfate [cytosol] | several | 2.A.53.-.- | unknown gene | -
Transport of succinate extracellular | H+ [extracellular space] + Succinate [extracellular space] <-> H+ [cytosol] + Succinate [cytosol] | several | 2.A.56.-.- | Tepidimicrobiaceae_MAG_11__testmultiplegenomes.RAST.CDS.584 | -
TRANS RXNBWI 115637cemaizeexpTRP | H+ [extracellular space] + L-Tryptophan [extracellular space] <-> H+ [cytosol] + L-Tryptophan [cytosol] | several | 2.A.3.1.- | unknown gene | -
TRANS RXNBWI 115637cemaizeexpVAL | H+ [extracellular space] + L-Valine [extracellular space] <-> H+ [cytosol] + L-Valine [cytosol] | several | - | unknown gene | -
1 2 diacylglycerol transport via flipping periplasm to cytoplasm n C18 0 | 1,2-Diacyl-sn-glycerol (dioctadecanoyl, n-C18:0) [extracellular space] -> 1,2-Diacyl-sn-glycerol (dioctadecanoyl, n-C18:0) [cytosol] | several | - | unknown gene | -
Adenosylcobalamin transport via ABC system periplasm | ATP [cytosol] + H2O [cytosol] + Adenosylcobalamin [extracellular space] -> H+ [cytosol] + ADP [cytosol] + Phosphate [cytosol] + Adenosylcobalamin [cytosol] | several | 3.6.3.33 | Tepidimicrobiaceae_MAG_11__testmultiplegenomes.RAST.CDS.1952 or Tepidimicrobiaceae_MAG_11__testmultiplegenomes.RAST.CDS.1953 | -
D alanyl D alanine DalaDala transport via ABC system periplasm | ATP [cytosol] + H2O [cytosol] + D-Alanyl-D-alanine [extracellular space] -> H+ [cytosol] + ADP [cytosol] + Phosphate [cytosol] + D-Alanyl-D-alanine [cytosol] | several | 3.6.3.23 | Tepidimicrobiaceae_MAG_11__testmultiplegenomes.RAST.CDS.1230 | -
ABC 5 RXNcp | ATP [cytosol] + H2O [cytosol] + Cob(I)alamin [extracellular space] -> H+ [cytosol] + ADP [cytosol] + Phosphate [cytosol] + Cob(I)alamin [cytosol] | several | 3.6.3.33 | Tepidimicrobiaceae_MAG_11__testmultiplegenomes.RAST.CDS.1953 or Tepidimicrobiaceae_MAG_11__testmultiplegenomes.RAST.CDS.1952 | -
Chlorideproton antiport | H+ [cytosol] + 2 Chloride [extracellular space] -> H+ [extracellular space] + 2 Chloride [cytosol] | several | - | unknown gene | -
cobalt Co plus 2 transport out via proton antiport periplasm | H+ [cytosol] + Co2+ [extracellular space] -> H+ [extracellular space] + Co2+ [cytosol] | several | - | unknown gene | -
M diaminopimelic acid ABC transport periplasm | ATP [cytosol] + H2O [cytosol] + 26dap_M [extracellular space] -> H+ [cytosol] + ADP [cytosol] + Phosphate [cytosol] + 26dap_M [cytosol] | several | 7.4.2.- | unknown gene | -
Fatty acid dodecanoate transport via facilitated irreversible diffusion extracellular to periplasm | Dodecanoate (n-C12:0) [extracellular space] -> Dodecanoate (n-C12:0) [cytosol] | several | - | unknown gene | -
iron II transport via diffusion extracellular to periplasm | Fe2+ [cytosol] <-> Fe2+ [extracellular space] | several | - | Tepidimicrobiaceae_MAG_11__testmultiplegenomes.RAST.CDS.1395 | -
GTP transport via diffusion extracellular to periplasm | GTP [extracellular space] -> GTP [cytosol] | several | - | unknown gene | -
hydrogen transport via diffusion extracellular to periplasm | Hydrogen [cytosol] <-> Hydrogen [extracellular space] | several | - | unknown gene | -
Mercury Hg plus 2 ABC transporter periplasm | ATP [cytosol] + H2O [cytosol] + Mercury charged 2 [cytosol] -> H+ [cytosol] + ADP [cytosol] + Phosphate [cytosol] + Mercury charged 2 [extracellular space] | several | - | Tepidimicrobiaceae_MAG_11__testmultiplegenomes.RAST.CDS.1397 | -
Mg2 plus importing ATPase | ATP [cytosol] + H2O [cytosol] + Magnesium [extracellular space] -> H+ [cytosol] + ADP [cytosol] + Phosphate [cytosol] + Magnesium [cytosol] | several | 3.6.3.2, 7.2.2.m | unknown gene | -
Nitrate reductase Menaquinol 8 periplasm | 2 H+ [cytosol] + Menaquinol 8 [cytosol] + Nitrate [cytosol] -> H2O [cytosol] + 2 H+ [extracellular space] + Nitrite [cytosol] + Menaquinone 8 [cytosol] | several | - | Tepidimicrobiaceae_MAG_11__testmultiplegenomes.RAST.CDS.749 | -
Thiamine transporter | H+ [extracellular space] + Thiamin [extracellular space] <-> H+ [cytosol] + Thiamin [cytosol] | several | - | unknown gene | -
TRANS RXNBWI 115637cemaizeexpGLN | L-Glutamine [extracellular space] + H+ [extracellular space] <-> H+ [cytosol] + L-Glutamine [cytosol] | several | - | unknown gene | -
TRANS RXNAVI 26378cebrachyexpTTP | DTTP [extracellular space] -> DTTP [cytosol] | several | - | unknown gene | -
TRANS RXNBWI 115637cemaizeexpCYS | L-Cysteine [extracellular space] + H+ [extracellular space] <-> H+ [cytosol] + L-Cysteine [cytosol] | several | - | unknown gene | -
S adenosylmethionine permease SAM3 | S-Adenosyl-L-methionine [extracellular space] + H+ [extracellular space] <-> H+ [cytosol] + S-Adenosyl-L-methionine [cytosol] | several | - | unknown gene | -
Tetradecanoate transport via proton symport | H+ [extracellular space] + Tetradecanoate (n-C14:0) [extracellular space] -> H+ [cytosol] + Tetradecanoate (n-C14:0) [cytosol] | several | - | unknown gene | -
Lead Pb plus 2 ABC transporter | ATP [cytosol] + H2O [cytosol] + Pb [cytosol] -> H+ [cytosol] + ADP [cytosol] + Phosphate [cytosol] + Pb [extracellular space] | several | - | Tepidimicrobiaceae_MAG_11__testmultiplegenomes.RAST.CDS.1397 | -
Methane Transport | Methane [extracellular space] <-> Methane [cytosol] | several | - | unknown gene | -
Methanol diffusion | Methanol [extracellular space] <-> Methanol [cytosol] | several | - | unknown gene | -
Pyridoxal transport | Pyridoxal [extracellular space] <-> Pyridoxal [cytosol] | several | - | unknown gene | -
Gly Cys ABC transporters | ATP [cytosol] + H2O [cytosol] + glycys [extracellular space] -> H+ [cytosol] + ADP [cytosol] + Phosphate [cytosol] + glycys [cytosol] | several | 3.A.1.5.- | (Tepidimicrobiaceae_MAG_11__testmultiplegenomes.RAST.CDS.603 or Tepidimicrobiaceae_MAG_11__testmultiplegenomes.RAST.CDS.289 or Tepidimicrobiaceae_MAG_11__testmultiplegenomes.RAST.CDS.1557 or Tepidimicrobiaceae_MAG_11__testmultiplegenomes.RAST.CDS.1332) or (Tepidimicrobiaceae_MAG_11__testmultiplegenomes.RAST.CDS.1329 or Tepidimicrobiaceae_MAG_11__testmultiplegenomes.RAST.CDS.1739) or Tepidimicrobiaceae_MAG_11__testmultiplegenomes.RAST.CDS.1230 or (Tepidimicrobiaceae_MAG_11__testmultiplegenomes.RAST.CDS.495 or Tepidimicrobiaceae_MAG_11__testmultiplegenomes.RAST.CDS.24 or Tepidimicrobiaceae_MAG_11__testmultiplegenomes.RAST.CDS.604) | -
Gly Leu ABC transporters | ATP [cytosol] + H2O [cytosol] + Glycylleucine [extracellular space] -> H+ [cytosol] + ADP [cytosol] + Phosphate [cytosol] + Glycylleucine [cytosol] | several | 3.A.1.5.- | (Tepidimicrobiaceae_MAG_11__testmultiplegenomes.RAST.CDS.1739 or Tepidimicrobiaceae_MAG_11__testmultiplegenomes.RAST.CDS.1329) or Tepidimicrobiaceae_MAG_11__testmultiplegenomes.RAST.CDS.1230 | -
Gly Phe ABC transporters | ATP [cytosol] + H2O [cytosol] + Glycylphenylalanine [extracellular space] -> H+ [cytosol] + ADP [cytosol] + Phosphate [cytosol] + Glycylphenylalanine [cytosol] | several | 3.A.1.5.- | (Tepidimicrobiaceae_MAG_11__testmultiplegenomes.RAST.CDS.1739 or Tepidimicrobiaceae_MAG_11__testmultiplegenomes.RAST.CDS.1329) or Tepidimicrobiaceae_MAG_11__testmultiplegenomes.RAST.CDS.1230 | -
Gly Try ABC transporters | ATP [cytosol] + H2O [cytosol] + glytyr [extracellular space] -> H+ [cytosol] + ADP [cytosol] + Phosphate [cytosol] + glytyr [cytosol] | several | 3.A.1.5.- | (Tepidimicrobiaceae_MAG_11__testmultiplegenomes.RAST.CDS.1329 or Tepidimicrobiaceae_MAG_11__testmultiplegenomes.RAST.CDS.1739) or Tepidimicrobiaceae_MAG_11__testmultiplegenomes.RAST.CDS.1230 | -
NADP transporter | NADP+ [extracellular space] -> NADP+ [cytosol] | several | - | unknown gene | -
Nitrate reductase cytochrome c type 2 protons translocated | 3 H+ [extracellular space] + Nitrate [cytosol] + cytcr [cytosol] -> H2O [cytosol] + Nitrite [cytosol] + cytcox [cytosol] | several | - | Tepidimicrobiaceae_MAG_11__testmultiplegenomes.RAST.CDS.749 | -
spermidine transport via ABC system | ATP [cytosol] + H2O [cytosol] + Spermidine [extracellular space] -> H+ [cytosol] + ADP [cytosol] + Phosphate [cytosol] + Spermidine [cytosol] | several | 3.6.3.31 | Tepidimicrobiaceae_MAG_11__testmultiplegenomes.RAST.CDS.1070 or Tepidimicrobiaceae_MAG_11__testmultiplegenomes.RAST.CDS.1071 or Tepidimicrobiaceae_MAG_11__testmultiplegenomes.RAST.CDS.680 or Tepidimicrobiaceae_MAG_11__testmultiplegenomes.RAST.CDS.1069 | -
spermidine transport in via proton antiport | H+ [extracellular space] + Spermidine [cytosol] <-> H+ [cytosol] + Spermidine [extracellular space] | several | - | unknown gene | -
TRANS RXN 187ce | Potassium [cytosol] -> Potassium [extracellular space] | several | 1.A.1.-.- | Tepidimicrobiaceae_MAG_11__testmultiplegenomes.RAST.CDS.1451 | -
TRANS RXN 3ce | H+ [extracellular space] + Potassium [extracellular space] <-> H+ [cytosol] + Potassium [cytosol] | several | 2.A.37.-.- | Tepidimicrobiaceae_MAG_11__testmultiplegenomes.RAST.CDS.560 or Tepidimicrobiaceae_MAG_11__testmultiplegenomes.RAST.CDS.559 | -
TRANS RXNBWI 115637cemaizeexpGLT | H+ [cytosol] + L-Glutamate [cytosol] -> L-Glutamate [extracellular space] + H+ [extracellular space] | several | - | Tepidimicrobiaceae_MAG_11__testmultiplegenomes.RAST.CDS.1646 | -
Na plus glutamate symport | L-Glutamate [extracellular space] + Sodium [extracellular space] <-> L-Glutamate [cytosol] + Sodium [cytosol] | several | - | Tepidimicrobiaceae_MAG_11__testmultiplegenomes.RAST.CDS.1075 or Tepidimicrobiaceae_MAG_11__testmultiplegenomes.RAST.CDS.1646 | -
Copper transporting ATPase | ATP [cytosol] + H2O [cytosol] + Copper [cytosol] -> H+ [cytosol] + ADP [cytosol] + Phosphate [cytosol] + Copper [extracellular space] | several | 3.6.3.-, 3.6.3.4, 3.A.3.-.- | Tepidimicrobiaceae_MAG_11__testmultiplegenomes.RAST.CDS.2004 or Tepidimicrobiaceae_MAG_11__testmultiplegenomes.RAST.CDS.1397 | -
Copper transport via ABC system | ATP [cytosol] + H2O [cytosol] + Copper [extracellular space] -> H+ [cytosol] + ADP [cytosol] + Phosphate [cytosol] + Copper [cytosol] | several | - | Tepidimicrobiaceae_MAG_11__testmultiplegenomes.RAST.CDS.2004 or Tepidimicrobiaceae_MAG_11__testmultiplegenomes.RAST.CDS.1397 | -
TRANS RXNBWI 115637cemaizeexpGLY | H+ [cytosol] + Glycine [cytosol] -> Glycine [extracellular space] + H+ [extracellular space] | several | 2.A.3.1.- | unknown gene | -
glycine transport in via sodium symport periplasm | Glycine [extracellular space] + Sodium [extracellular space] <-> Glycine [cytosol] + Sodium [cytosol] | several | - | Tepidimicrobiaceae_MAG_11__testmultiplegenomes.RAST.CDS.2037 | -